One subsystem of iCre1355_auto (pramotec/GSMN_chlamy), a genome-scale metabolic model of Chlamydomonas reinhardtii: 22 reactions and 32 genes.

- ATP + L-Aspartate + L-Glutamine + H2O → AMP + Diphosphate + L-Asparagine + L-Glutamate + H+ in the cytosol. asparagine synthase (glutamine-hydrolysing), encoded by Cre01.g004300.t1.2 or Cre07.g321050.t1.1.
- L-Asparagine + H2O + H+ → L-Aspartate + Ammonium in the glyoxysome. asparaginase (EC 3.5.1.1, 3.5.1.38, 3.5.5.4), encoded by Cre13.g576150.t1.1 or (Cre08.g385400.t1.2 or Cre08.g385400.t2.1).
- ATP + L-Glutamate + Ammonium → ADP + Phosphate + L-Glutamine + H+ in the mitochondria. glutamate---ammonia ligase, mitochondria (EC 6.3.1.2), no gene assigned.
- acetamide + H2O → Acetate + Ammonium + H+ in the cytosol. acetamidase, encoded by Cre02.g103350.t1.1 or (Cre11.g467630.t1.1 or Cre11.g467630.t2.1 or Cre11.g467630.t3.1).
- 2 ATP + Ammonium + CO2 + H2O → 2 ADP + Phosphate + Carbamoyl phosphate + 3 H+ in the chloroplast. carbamoyl-phosphate synthase (ammonia) (EC 6.3.4.16), encoded by Cre08.g358580.t1.1.
- Formamide + H2O → Formate + Ammonium + H+ in the cytosol. formamidase (EC 3.5.1.49), encoded by Cre16.g691750.t1.2.
- 5,10-Methylenetetrahydrofolate + Ammonium + CO2 + Nicotinamide adenine dinucleotide - reduced → Glycine + 5,6,7,8-Tetrahydrofolate + Nicotinamide adenine dinucleotide in the mitochondria. glycine synthase, encoded by Cre10.g459000.t1.1 and (Cre12.g552850.t1.1 or Cre03.g193750.t1.1).
- Nitrite + Ferrocytochrome c + 2 H+ → Nitric oxide + H2O + Ferricytochrome c in the chloroplast. nitrite reductase (NO-forming), encoded by Cre08.g360550.t1.1 and (Cre16.g651050.t1.2 or Cre16.g670950.t1.2).
- Nitrite + 6 Reduced ferredoxin → Ammonium + 2 H2O + 6 Oxidized ferredoxin + 4 H+ in the chloroplast. Ammonia:ferredoxin oxidoreductase (EC 1.7.7.1), encoded by Cre09.g410750.t1.2 and (Cre16.g658400.t1.2 or Cre17.g700950.t1.2 or Cre03.g183850.t1.2 or Cre06.g306350.t1.2 or (Cre07.g334800.t1.2 or Cre07.g334800.t2.1)).
- 2 Nitric oxide + 2 O2 + Nicotinamide adenine dinucleotide - reduced → 2 Nitrate + Nicotinamide adenine dinucleotide + H+ in the cytosol. nitric oxide, NADH2:oxygen oxidoreductase (EC 1.14.12.17), encoded by Cre01.g000350.t1.1.
- Nitrate + Nicotinamide adenine dinucleotide - reduced + H+ → Nitrite + Nicotinamide adenine dinucleotide + H2O in the cytosol. nitrate reductase (NADH) (EC 1.7.1.1, 1.7.1.2), encoded by Cre09.g410950.t1.2.
- 2 Nitric oxide + 2 O2 + Nicotinamide adenine dinucleotide phosphate - reduced → 2 Nitrate + Nicotinamide adenine dinucleotide phosphate + H+ in the cytosol. nitric oxide, NADPH2:oxygen oxidoreductase (EC 1.14.12.17), encoded by Cre01.g000350.t1.1.
- ATP + Urea + Bicarbonate → ADP + Phosphate + Allophanate + 2 H+ in the mitochondria. urea carboxylase, mitochondria (EC 6.3.4.6), encoded by Cre08.g360050.t1.1 or Cre08.g360050.t2.1.
- L-Histidine → Urocanate + Ammonium in the cytosol. histidase, no gene assigned.
- Urocanate + H2O → 4-Imidazolone-5-propanoate + H+ in the cytosol. urocanase (EC 4.2.1.49), no gene assigned.
- 4-Imidazolone-5-propanoate + 2 Nicotinamide adenine dinucleotide + 3 H2O + H+ → 4-oxoglutaramate + Formate + Ammonium + 2 Nicotinamide adenine dinucleotide - reduced in the cytosol. 4-oxoglutaramate generation (non-enzymatic), no gene assigned.
- 4-oxoglutaramate + H2O → 2-Oxoglutarate + Ammonium in the cytosol. Hydrolysis (non-enzymatic), no gene assigned.
- ATP + L-Glutamate + Ammonium → ADP + Phosphate + L-Glutamine + H+ in the chloroplast. glutamate---ammonia ligase, chloroplast (EC 6.3.1.2), encoded by Cre12.g530600.t1.1 or (Cre12.g530650.t1.1 or Cre12.g530650.t2.1).
- L-Glutamine + 2-Oxoglutarate + Nicotinamide adenine dinucleotide - reduced + H+ → 2 L-Glutamate + Nicotinamide adenine dinucleotide in the chloroplast. glutamate synthase (NADH) (EC 1.4.1.14), encoded by Cre13.g592200.t1.2.
- L-Glutamate + Nicotinamide adenine dinucleotide + H2O → 2-Oxoglutarate + Ammonium + Nicotinamide adenine dinucleotide - reduced + H+ in the chloroplast. glutamate dehydrogenase (EC 1.4.1.2, 1.4.1.3, 1.4.1.4), no gene assigned.
- L-Glutamine + 2-Oxoglutarate + Nicotinamide adenine dinucleotide phosphate - reduced + H+ → 2 L-Glutamate + Nicotinamide adenine dinucleotide phosphate in the chloroplast. glutamate synthase (NADPH) (EC 1.4.1.13), encoded by Cre13.g592200.t1.2.
- L-Glutamate + Nicotinamide adenine dinucleotide phosphate + H2O → 2-Oxoglutarate + Ammonium + Nicotinamide adenine dinucleotide phosphate - reduced + H+ in the chloroplast. glutamate dehydrogenase [NAD(P)+] (EC 1.4.1.13, 1.4.1.3, 1.4.1.4), no gene assigned.

Subsystem: Nitrogen metabolism